One subsystem of iSynCJ816 (SBRG/bigg_models_data), a genome-scale metabolic model of Synechocystis sp. PCC 6803: 3 reactions and 4 genes.
The model file names no subsystems; reactions are grouped by the subsystem or pathway that their identifiers have in BiGG, VMH, KEGG or MetaCyc, so a group may be only a fragment of its pathway.

1. beta-ketoacyl-ACP synthase, EC 2.3.1.-, 2.3.1.179, 2.3.1.180
   Acetyl-[acyl-carrier protein] + H+ + Malonyl-[acyl-carrier protein] -> Acyl-carrier protein + Acetoacetyl-[acp] + CO2  (cytosol)
   Genes: slr1332 or slr1511 or sll1069

2. Malonyl-CoA-ACP transacylase, EC 2.3.1.-, 2.3.1.0, 2.3.1.39
   Acyl-carrier protein + Malonyl-CoA <-> CoA + Malonyl-[acyl-carrier protein]  (cytosol)
   Genes: slr2023

3. beta-ketoacyl-ACP synthase (2), EC 2.3.1.180
   Acetyl-CoA + H+ + Malonyl-[acyl-carrier protein] -> Acetoacetyl-[acp] + CO2 + CoA  (cytosol)
   Genes: sll1069 or slr1332

Genes: slr1332, slr1511, sll1069, slr2023

Subsystem: Membrane Lipid Metabolism